Cardiolipin Biosynthesis CL(22:6(4Z,7Z,10Z,13Z,16Z,19Z)/22:5(7Z,10Z,13Z,16Z,19Z)/18:0/18:1(9Z)) (SMP0255573)

Organism: Homo sapiens
Category: Metabolite Pathway / Metabolic

Reactions among these elements:
1. Dihydroxyacetone phosphate + NADH => Glycerol 3-phosphate + NAD; enzyme: Glycerol-3-phosphate dehydrogenase [NAD(+)], cytoplasmic (GPD1)
2. Docosahexaenoyl-CoA + Glycerol 3-phosphate => Coenzyme A + LysoPA(22:6(4Z,7Z,10Z,13Z,16Z,19Z)/0:0); enzyme: Glycerol-3-phosphate acyltransferase (GPAM)
3. LysoPA(22:6(4Z,7Z,10Z,13Z,16Z,19Z)/0:0) + Clupanodonoyl-CoA => PA(22:6(4Z,7Z,10Z,13Z,16Z,19Z)/22:5(7Z,10Z,13Z,16Z,19Z)) + Coenzyme A; enzyme: 1-Acyl-sn-glycerol-3-phosphate acyltransferase epsilon (AGPAT5)
4. Cytidine triphosphate + PA(22:6(4Z,7Z,10Z,13Z,16Z,19Z)/22:5(7Z,10Z,13Z,16Z,19Z)) => Pyrophosphate + CDP-DG(22:6(4Z,7Z,10Z,13Z,16Z,19Z)/22:5(7Z,10Z,13Z,16Z,19Z)); enzyme: Phosphatidate cytidylyltransferase 2 (CDS2)
5. CDP-DG(22:6(4Z,7Z,10Z,13Z,16Z,19Z)/22:5(7Z,10Z,13Z,16Z,19Z)) + Glycerol 3-phosphate => PGP(22:6(4Z,7Z,10Z,13Z,16Z,19Z)/22:5(7Z,10Z,13Z,16Z,19Z)) + Cytidine monophosphate; enzyme: CDP-diacylglycerol--glycerol-3-phosphate 3-phosphatidyltransferase, mitochondrial (PGS1)

Proteins:
Glycerol-3-phosphate dehydrogenase [NAD(+)], cytoplasmic (GPD1, P21695); 1-Acyl-sn-glycerol-3-phosphate acyltransferase epsilon (AGPAT5, Q9NUQ2); Phosphatidate cytidylyltransferase 2 (CDS2, O95674); CDP-diacylglycerol--glycerol-3-phosphate 3-phosphatidyltransferase, mitochondrial (PGS1, Q32NB8); Phosphatidylglycerophosphatase and protein-tyrosine phosphatase 1 (PTPMT1, Q8WUK0); Cardiolipin synthase (CRLS1, Q9UJA2); Glycerol-3-phosphate acyltransferase

Genes in the diagram:
GPAM

Metabolites:
CDP-DG(18:0/18:1(9Z)); CDP-DG(22:6(4Z,7Z,10Z,13Z,16Z,19Z)/22:5(7Z,10Z,13Z,16Z,19Z)); Clupanodonoyl-CoA; Coenzyme A; Cytidine monophosphate; Cytidine triphosphate; Dihydroxyacetone phosphate; Docosahexaenoyl-CoA; Glycerol 3-phosphate; Hydrogen Ion; LysoPA(22:6(4Z,7Z,10Z,13Z,16Z,19Z)/0:0); NAD; NADH; PA(22:6(4Z,7Z,10Z,13Z,16Z,19Z)/22:5(7Z,10Z,13Z,16Z,19Z)); PG(16:0/16:0); PGP(22:6(4Z,7Z,10Z,13Z,16Z,19Z)/22:5(7Z,10Z,13Z,16Z,19Z)); Phosphate; Pyrophosphate; Water

Description:
Cardiolipin (CL) is an important component of the inner mitochondrial membrane where it constitutes about 20% of the total lipid composition. It is essential for the optimal function of numerous enzymes that are involved in mitochondrial energy metabolism (Wikipedia). Cardiolipin biosynthesis occurs mainly in the mitochondria, but there also exists an alternative synthesis route for CDP-diacylglycerol that takes place in the endoplasmic reticulum. This second route may supplement this pathway. All membrane-localized enzymes are coloured dark green in the image. First, dihydroxyacetone phosphate (or glycerone phosphate) from glycolysis is used by the cytosolic enzyme glycerol-3-phosphate dehydrogenase [NAD(+)] to synthesize sn-glycerol 3-phosphate. Second, the mitochondrial outer membrane enzyme glycerol-3-phosphate acyltransferase esterifies an acyl-group to the sn-1 position of sn-glycerol 3-phosphate to form 1-acyl-sn-glycerol 3-phosphate (lysophosphatidic acid or LPA). Third, the enzyme 1-acyl-sn-glycerol-3-phosphate acyltransferase converts LPA into phosphatidic acid (PA or 1,2-diacyl-sn-glycerol 3-phosphate) by esterifying an acyl-group to the sn-2 position of the glycerol backbone. PA is then transferred to the inner mitochondrial membrane to continue cardiolipin synthesis. Fourth, magnesium-dependent phosphatidate cytidylyltransferase catalyzes the conversion of PA into CDP-diacylglycerol. Fifth, CDP-diacylglycerol--glycerol-3-phosphate 3-phosphatidyltransferase synthesizes phosphatidylglycerophosphate (PGP). Sixth, phosphatidylglycerophosphatase and protein-tyrosine phosphatase dephosphorylates PGP to form phosphatidylglycerol (PG). Last, cardiolipin synthase catalyzes the synthesis of cardiolipin by transferring a phosphatidyl group from a second CDP-diacylglycerol to PG. It requires a divalent metal cation cofactor.

References:
PMID 16678169, PMID 21173190, PMID 22409430, PMID 18238778, PMID 16460752, PMID 24549054, PMID 7772607, PMID 14702039, PMID 17974005